CFT073 (PaulineGHG/aucomana): (aminomethyl)phosphonate degradation
Organism: an organism or community that the file does not name
7 reactions and 12 genes.

1. Inorganic pyrophosphatase (INORGPYROPHOSPHAT-RXN)
   H2O + diphosphate → H+ + 2 phosphate  (cytosol)
   Genes: c5323

2. RXN-17956
   S-adenosyl-L-methionine + α-D-ribose-1-(2-N-acetamidomethylphosphonate) 5-phosphate + a reduced unknown two electron carrier → H+ + an oxidized unknown electron carrier + 5-phospho-α-D-ribose 1,2-cyclic phosphate + N-methylacetamide + 5'-deoxyadenosine + L-methionine  (cytosol)
   Genes: (c5106) or (c5104) or (c5102) or (c5101) or (c5103) or (c5105) or (c5107)

3. phosphoribosyl 1,2-cyclic phosphodiesterase (RXN0-6710)
   5-phospho-α-D-ribose 1,2-cyclic phosphate + H2O → H+ + α-D-ribose 1,5-bisphosphate  (cytosol)
   Genes: c5098

4. ATP:ribose-1,5-bisphosphate phosphotransferase (RXN0-1401)
   ATP + α-D-ribose 1,5-bisphosphate ⇌ 5-phospho-α-D-ribose 1-diphosphate + ADP  (cytosol)
   Genes: predicted_ECIAI1_4324_vs_AE014075.1;predicted_EC042_4461_vs_AE014075.1

5. Adenine phosphoribosyltransferase (ADENPRIBOSYLTRAN-RXN)
   adenine + 5-phospho-α-D-ribose 1-diphosphate → AMP + diphosphate  (cytosol)
   Genes: c0588

6. RXN0-7014
   (aminomethyl)phosphonate + acetyl-CoA → CoA + (acetamidomethyl)phosphonate  (cytosol)
   Genes: c5099

7. RXN-17954
   (acetamidomethyl)phosphonate + ATP → adenine + α-D-ribose 1-(acetamidomethylphosphonate) 5-triphosphate  (cytosol)
   Genes: (c5102) or (c5107)

Genes: c0588, c5323, c5102, c5107, c5106, c5104, c5101, c5103, c5105, predicted_ECIAI1_4324_vs_AE014075.1;predicted_EC042_4461_vs_AE014075.1, c5098, c5099